NCI_H322M_Zielinski_2017_core (PhysiCelldFBA/dfba_sbml_models): Citric Acid Cycle
Organism: Homo sapiens
10 reactions and 18 genes.
The model file names no subsystems; reactions are grouped by the subsystem or pathway that their identifiers have in BiGG, VMH, KEGG or MetaCyc, so a group may be only a fragment of its pathway.

1. ATP-Citrate lyase, EC 2.3.3.8, 4.1.3.6
   ATP + Citrate + CoA => Acetyl-CoA + ADP + Oxaloacetate + Phosphate  (cytosol)
   Genes: ACLY or ACLY

2. malate dehydrogenase, EC 1.1.1.299, 1.1.1.37
   H+ + NADH + Oxaloacetate => L-Malate + NAD+  (cytosol)
   Genes: MDH1B or MDH1

3. Succinate--CoA ligase (GDP-forming), EC 6.2.1.4
   CoA + GTP + Succinate <=> GDP + Phosphate + Succinyl-CoA  (mitochondrion)
   Genes: SUCLG2 and SUCLG1

4. Succinate dehydrogenase, EC 1.3.5.1
   Ubiquinone-10 + Succinate => Fumarate + Ubiquinol-10  (mitochondrion)
   Genes: SI or MGAM

5. fumarase, mitochondrial, EC 4.2.1.2
   Fumarate + H2O <=> L-Malate  (mitochondrion)
   Genes: FH

6. malate dehydrogenase, mitochondrial, EC 1.1.1.299, 1.1.1.37
   L-Malate + NAD+ <=> H+ + NADH + Oxaloacetate  (mitochondrion)
   Genes: MDH2

7. citrate synthase, EC 2.3.3.1, 2.3.3.16, 2.3.3.3
   Acetyl-CoA + H2O + Oxaloacetate => Citrate + CoA + H+  (mitochondrion)
   Genes: CS or CS

8. Aconitate hydratase, EC 4.2.1.3
   Citrate <=> Isocitrate  (mitochondrion)
   Genes: ACO2

9. Isocitrate dehydrogenase (NAD+), EC 1.1.1.286, 1.1.1.41
   Isocitrate + NAD+ => 2-Oxoglutarate + CO2 + NADH  (mitochondrion)
   Genes: (IDH3A and IDH3B and IDH3G) or (IDH3A and IDH3B and IDH3G) or (IDH3A and IDH3B and IDH3G) or (IDH3A and IDH3B and IDH3G) or (IDH3A and IDH3B and IDH3G) or (IDH3A and IDH3B and IDH3G)

10. 2-oxoglutarate dehydrogenase, EC 1.2.1.52, 1.2.4.2, 1.8.1.4
   2-Oxoglutarate + CoA + NAD+ => CO2 + NADH + Succinyl-CoA  (mitochondrion)
   Genes: (DLD and PDHX and DLST and OGDH) or (DLD and PDHX and DLST and OGDH)